1,5-anhydrofructose degradation in an organism or community that the file does not name
Subsystem of P_copri_DSM18205 (cumbof/muODE), a genome-scale metabolic model of an organism or community that the file does not name. It holds 5 reactions and 2 genes.

1. D-glucose-6-phosphate aldose-ketose-isomerase, EC 5.3.1.9
   D-glucose-6-phosphate ⇌ D-fructose-6-phosphate  (cytosol)
   Genes: NZ_GG662013_1_168

2. beta-D-Glucose 6-phosphate ketol-isomerase, EC 5.3.1.9
   beta-D-Glucose 6-phosphate ⇌ D-fructose-6-phosphate  (cytosol)
   Genes: NZ_GG662013_1_168

3. ATP:D-mannose 6-phosphotransferase, EC 2.7.1.1, 2.7.1.2
   ATP + D-Mannose → H+ + ADP + D-mannose-6-phosphate  (cytosol)
   Genes: NZ_GG662014_1_391

4. alpha-D-Glucose 6-phosphate ketol-isomerase, EC 5.3.1.9
   D-glucose-6-phosphate ⇌ beta-D-Glucose 6-phosphate  (cytosol)
   Genes: NZ_GG662013_1_168

5. alpha-D-Glucose 6-phosphate ketol-isomerase, EC 5.3.1.9
   6-O-phosphonato-alpha-D-glucopyranose ⇌ 6-O-phosphonato-beta-D-fructofuranose  (cytosol)
   Genes: NZ_GG662013_1_168

Genes: NZ_GG662013_1_168, NZ_GG662014_1_391